One subsystem of Chlamydomonas_reinhardtii_SEED_model (FarukEfe/McMasterU-iGEM-2025-Modelling), a genome-scale metabolic model of Chlamydomonas reinhardtii: 24 reactions and 10 genes.
The model file names no subsystems; reactions are grouped by the subsystem or pathway that their identifiers have in BiGG, VMH, KEGG or MetaCyc, so a group may be only a fragment of its pathway.

1. Isopentenyl-diphosphate delta3-delta2-isomerase, EC 5.3.3.2
   Isopentenyldiphosphate ⇌ DMAPP  (mitochondria_0)
   Genes: Cre11.g467544.t1.1

2. Dimethylallyl-diphosphate:isopentenyl-diphosphate, EC 2.5.1.1
   Isopentenyldiphosphate + DMAPP → PPi + H+ + Geranyldiphosphate  (mitochondria_0)
   Genes: Cre03.g207700.t1.1 or Cre12.g511700.t1.2

3. trans trans Farnesyl diphosphate isopentenyl diphosphate farnesyltranstransferase m0, EC 2.5.1.29
   Isopentenyldiphosphate + Farnesyldiphosphate → PPi + H+ + Geranylgeranyl diphosphate  (mitochondria_0)
   Genes: Cre12.g484200.t1.2 or (Cre12.g511700.t1.2 or Cre13.g565650.t1.2) or Cre12.g484200.t1.2

4. trans trans Farnesyl diphosphate isopentenyl diphosphate farnesyltranstransferase r0, EC 2.5.1.29
   Isopentenyldiphosphate + Farnesyldiphosphate → PPi + H+ + Geranylgeranyl diphosphate  (endoplasmic_Reticulum_0)
   Genes: Cre12.g484200.t1.2 or (Cre12.g511700.t1.2 or Cre13.g565650.t1.2) or Cre12.g484200.t1.2

5. Mevalonate NADP plus oxidoreductase CoA acylating, EC 1.1.1.34
   2 NADPH + 2 H+ + HMG-CoA → 2 NADP + CoA + Mevalonic acid  (cytosol_0)
   Genes: unknown gene

6. ATP:(R)-mevalonate 5-phosphotransferase, EC 2.7.1.36
   ATP + Mevalonic acid → ADP + H+ + 5-phosphomevalonate  (cytosol_0)
   Genes: unknown gene

7. ATP:(R)-5-phosphomevalonate phosphotransferase, EC 2.7.4.2
   ATP + H+ + 5-phosphomevalonate ⇌ ADP + 5-diphosphomevalonate  (cytosol_0)
   Genes: unknown gene

8. ATP R 5 diphosphomevalonate carboxy lyase adding ATP isopentenyl diphosphate forming, EC 4.1.1.33
   ATP + 5-diphosphomevalonate → ADP + Phosphate + CO2 + Isopentenyldiphosphate  (cytosol_0)
   Genes: unknown gene

9. Isopentenyl-diphosphate delta3-delta2-isomerase, EC 5.3.3.2
   Isopentenyldiphosphate ⇌ DMAPP  (cytosol_0)
   Genes: Cre11.g467544.t1.1

10. Dimethylallyl-diphosphate:isopentenyl-diphosphate, EC 2.5.1.1
   Isopentenyldiphosphate + DMAPP → PPi + H+ + Geranyldiphosphate  (cytosol_0)
   Genes: Cre03.g207700.t1.1 or Cre12.g511700.t1.2

11. Geranyl-diphosphate:isopentenyl-diphosphate geranyltrans-transferase, EC 2.5.1.10
   Isopentenyldiphosphate + Geranyldiphosphate → PPi + H+ + Farnesyldiphosphate  (cytosol_0)
   Genes: Cre03.g207700.t1.1

12. Mevalonate NADP plus oxidoreductase CoA acylating r0, EC 1.1.1.34
   2 NADPH + 2 H+ + HMG-CoA → 2 NADP + CoA + Mevalonic acid  (endoplasmic_Reticulum_0)
   Genes: unknown gene

13. ATP:(R)-5-phosphomevalonate phosphotransferase, EC 2.7.4.2
   ATP + H+ + 5-phosphomevalonate ⇌ ADP + 5-diphosphomevalonate  (peroxisome_0)
   Genes: unknown gene

14. ATP R 5 diphosphomevalonate carboxy lyase adding ATP isopentenyl diphosphate forming x0, EC 4.1.1.33
   ATP + 5-diphosphomevalonate → ADP + Phosphate + CO2 + Isopentenyldiphosphate  (peroxisome_0)
   Genes: unknown gene

15. CTP: 2-C-Methyl-D-erythritol 4-phosphate cytidylyltransferase, EC 2.7.7.60
   CTP + 2-C-methyl-D-erythritol4-phosphate ⇌ PPi + 4--cytidine5-diphospho-2-C-methyl-D-erythritol  (stroma_0)
   Genes: Cre16.g679669.t1.1

16. ATP 4 Cytidine 5 diphospho 2 C methyl D erythritol 2 phosphotransferase d0, EC 2.7.1.148
   ATP + 4--cytidine5-diphospho-2-C-methyl-D-erythritol → ADP + H+ + 2-phospho-4--cytidine5-diphospho-2-C-methyl-D-erythritol  (stroma_0)
   Genes: Cre02.g145050.t1.2

17. 2 Phospho 4 cytidine 5 diphospho 2 C methyl D erythritol CMP lyase cyclizing d0, EC 4.6.1.12
   2-phospho-4--cytidine5-diphospho-2-C-methyl-D-erythritol → CMP + 2-C-methyl-D-erythritol2-4-cyclodiphosphate  (stroma_0)
   Genes: Cre12.g503550.t1.2

18. 1-Deoxy-D-xylulose-5-phosphate isomeroreductase, EC 1.1.1.267
   NADP + 2-C-methyl-D-erythritol4-phosphate ⇌ NADPH + H+ + 1-deoxy-D-xylulose5-phosphate  (stroma_0)
   Genes: Cre12.g546050.t1.2

19. isopentenyl-diphosphate:NAD(P)+ oxidoreductase, EC 1.17.1.2
   NADPH + H+ + 1-Hydroxy-2-methyl-2-butenyl 4-diphosphate → H2O + NADP + Isopentenyldiphosphate  (stroma_0)
   Genes: Cre08.g372950.t1.2

20. Isopentenyl-diphosphate delta3-delta2-isomerase, EC 5.3.3.2
   Isopentenyldiphosphate ⇌ DMAPP  (stroma_0)
   Genes: Cre11.g467544.t1.1

21. trans trans Farnesyl diphosphate isopentenyl diphosphate farnesyltranstransferase d0, EC 2.5.1.29
   Isopentenyldiphosphate + Farnesyldiphosphate → PPi + H+ + Geranylgeranyl diphosphate  (stroma_0)
   Genes: Cre12.g484200.t1.2 or (Cre12.g511700.t1.2 or Cre13.g565650.t1.2) or Cre12.g484200.t1.2

22. dimethyallyl diphosphate:NADP+ oxidoreductase, EC 1.17.1.2
   NADPH + H+ + 1-Hydroxy-2-methyl-2-butenyl 4-diphosphate → H2O + NADP + DMAPP  (stroma_0)
   Genes: Cre08.g372950.t1.2

23. 1-hydroxy-2-methyl-2-(E)-butenyl 4-diphosphate reductase (dmpp), EC 1.17.1.2
   NADH + H+ + 1-Hydroxy-2-methyl-2-butenyl 4-diphosphate → H2O + NAD + DMAPP  (stroma_0)
   Genes: Cre08.g372950.t1.2

24. isopentenyl diphosphate NAD plus oxidoreductase d0, EC 1.17.1.2
   NADH + H+ + 1-Hydroxy-2-methyl-2-butenyl 4-diphosphate → H2O + NAD + Isopentenyldiphosphate  (stroma_0)
   Genes: Cre08.g372950.t1.2

Genes: Cre11.g467544.t1.1, Cre03.g207700.t1.1, Cre12.g511700.t1.2, Cre12.g484200.t1.2, Cre13.g565650.t1.2, Cre16.g679669.t1.1, Cre02.g145050.t1.2, Cre12.g503550.t1.2, Cre12.g546050.t1.2, Cre08.g372950.t1.2

Subsystem: Terpenoid backbone biosynthesis